Nucleotide salvage pathway in Clostridium bolteae ATCC BAA-613
Subsystem of AGORA 1.03 Clostridium bolteae ATCC BAA-613, a genome-scale metabolic model of Clostridium bolteae ATCC BAA-613. It holds 4 reactions and 3 genes.

1. Adenine Phosphoribosyltransferase (ADPT), EC 2.4.2.7, 2.4.2.8
   Adenine + 5-Phospho-alpha-D-ribose 1-diphosphate => AMP + Diphosphate  (cytosol)
   Genes: 411902.9.peg.1455

2. Guanine Phosphoribosyltransferase (GUAPRT), EC 2.4.2.22, 2.4.2.7, 2.4.2.8
   Guanine + 5-Phospho-alpha-D-ribose 1-diphosphate => GMP + Diphosphate  (cytosol)
   Genes: 411902.9.peg.940

3. Hypoxanthine Phosphoribosyltransferase (Hypoxanthine) (HXPRT), EC 2.4.2.8
   Hypoxanthine + 5-Phospho-alpha-D-ribose 1-diphosphate => IMP + Diphosphate  (cytosol)
   Genes: 411902.9.peg.940

4. uracil phosphoribosyltransferase (UPPRT), EC 2.4.2.9
   5-Phospho-alpha-D-ribose 1-diphosphate + uracil => Diphosphate + UMP  (cytosol)
   Genes: 411902.9.peg.2641

Genes: 411902.9.peg.1455, 411902.9.peg.940, 411902.9.peg.2641